Recon3_3 (opencobra/COBRA.papers): Cofactor and Prosthetic Group Biosynthesis
Organism: Homo sapiens
29 reactions and 27 genes.
The model file names no subsystems; reactions are grouped by the subsystem or pathway that their identifiers have in BiGG, VMH, KEGG or MetaCyc, so a group may be only a fragment of its pathway.

reaction | equation | compartment | EC | gene rule | PMID
Gamma-Glutamylcysteine Synthetase | ATP + L-Glutamate + L-Cysteine -> H+ + ADP + Orthophosphate + Gamma-L-Glutamyl-L-Cysteine | cytosol | 6.3.2.2 | GCLC and GCLM | -
Glutathione Synthetase | ATP + Glycine + Gamma-L-Glutamyl-L-Cysteine -> H+ + ADP + Orthophosphate + Reduced Glutathione | cytosol | 6.3.2.3 | GSS | -
Ribosylnicotinamide Kinase | ATP + N-Ribosylnicotinamide -> H+ + ADP + Nicotinamide Ribotide | cytosol | 2.7.1.22 | NMRK1 | 15137942
Thiamin Pyrophosphatase | H2O + Thiamine Diphosphate -> H+ + Orthophosphate + Thiamin Monophosphate | cytosol | 3.6.1.15 | - | 2171493, 8522961
Isopentenyl-Diphosphate D-Isomerase | Isopentenyl Diphosphate <-> Dimethylallyl Diphosphate | cytosol | 5.3.3.2 | IDI1 or IDI2 | 17015489, 18216769, 6833883, 11229876, 12121718
Dimethylallyltranstransferase | Isopentenyl Diphosphate + Dimethylallyl Diphosphate -> Diphosphate + Geranyl Diphosphate | cytosol | 2.5.1.1 | GGPS1 | 17477828, 17477829
Geranyltranstransferase | Isopentenyl Diphosphate + Geranyl Diphosphate -> Diphosphate + Farnesyl Diphosphate | cytosol | 2.5.1.10 | GGPS1 | 17477828, 17477829
Aspartate 1-Decarboxylase | H+ + L-Aspartate -> CO2 + Beta-Alanine | cytosol | 4.1.1.15 | GAD1 or GAD1 | -
Dihydrofolate Reductase | H+ + NADPH + 7,8-Dihydrofolate <-> NADP+ + 5,6,7,8-Tetrahydrofolate | cytosol | 1.5.1.3 | DHFR | 6504041
Dephospho Coenzyme A Kinase | ATP + Dephospho Coenzyme A -> H+ + ADP + CoA | cytosol | 2.7.1.24 | COASY | -
GTP Cyclohydrolase I | H2O + GTP -> H+ + Formate + 7,8-Dihydroneopterin 3-Triphosphate | cytosol | 3.5.4.16 | GCH1 | 10727395
NAD Kinase | ATP + NAD+ -> H+ + ADP + NADP+ | cytosol | 2.7.1.23 | NADK | -
Nicotinate-Nucleotide Diphosphorylase (Carboxylating) | 2 H+ + 5-Phospho-Alpha-D-Ribose 1-Diphosphate + Quinolinic Acid -> CO2 + Diphosphate + Nicotinate D-Ribonucleotide | cytosol | 2.4.2.19 | QPRT | 20206212
Pantothenate Kinase | ATP + (R)-Pantothenate -> H+ + ADP + D-4-Phosphopantothenate | cytosol | 2.7.1.33 | PANK3 or PANK2 or PANK1 or PANK1 or PANK2 or PANK1 or PANK2 or PANK2 or PANK4 | -
Porphobilinogen Synthase | 2 5-Amino-4-Oxopentanoate -> 2 H2O + H+ + Porphobilinogen | cytosol | 4.2.1.24 | ALAD or ALAD | -
Hydroxymethylbilane Synthase | H2O + 4 Porphobilinogen -> 4 Ammonium + Hydroxymethylbilane | cytosol | 4.3.1.8 | HMBS | 2875434
Uroporphyrinogen-Iii Synthase | Hydroxymethylbilane -> H2O + Uroporphyrinogen Iii | cytosol | 4.2.1.75 | UROS | 3174619
Uroporphyrinogen Decarboxylase (Uroporphyrinogen Iii) | 4 H+ + Uroporphyrinogen Iii -> 4 CO2 + Coproporphyrinogen Iii | cytosol | 4.1.1.37 | UROD | 3015909
Coproporphyrinogen Oxidase (O2 Required) | Oxygen + 2 H+ + Coproporphyrinogen Iii -> 2 H2O + 2 CO2 + Protoporphyrinogen Ix | cytosol | 1.3.3.3 | CPOX | 8407975
Phosphopantothenoylcysteine Decarboxylase | H+ + N-((R)-4-Phosphopantothenoyl)-L-Cysteine -> CO2 + Pantetheine 4-Phosphate | cytosol | 4.1.1.36 | PPCDC | 11923312
Riboflavin Kinase | ATP + Riboflavin -> H+ + ADP + Flavin Mononucleotide | cytosol | 2.7.1.26 | RFK | -
FMN Adenylyltransferase | H+ + ATP + Flavin Mononucleotide -> Diphosphate + FAD | cytosol | 2.7.7.2 | FLAD1 or FLAD1 | 16643857, 17049878
NAD Nucleosidase | H2O + NAD+ -> H+ + Adenosine-5'-Diphosphate-Ribose + Nicotinamide | cytosol | 3.2.2.5 | - | 8382685
Hypothetical Enyme | H2O + Pyridoxamine 5-Phosphate -> Orthophosphate + Pyridoxamine | cytosol | 3.1.3.74 | PDXP | 14522954, 6380540
Pyridoxamine Kinase | ATP + Pyridoxamine -> H+ + ADP + Pyridoxamine 5-Phosphate | cytosol | 2.7.1.35 | PDXK | -
Pyridoxine 5-Phosphate Phosphatase | H2O + Pyridoxine 5-Phosphate -> Orthophosphate + Pyridoxine | cytosol | 3.1.4.4 | PDXP | 14522954, 6380540
Pyridoxine Kinase | ATP + Pyridoxine -> H+ + ADP + Pyridoxine 5-Phosphate | cytosol | 2.7.1.35 | PDXK | -
Pyridoxal Kinase | ATP + Pyridoxal -> H+ + ADP + Pyridoxal 5-Phosphate | cytosol | 2.7.1.35 | PDXK | -
Pyridoxal 5-Phosphate Phosphatase | H2O + Pyridoxal 5-Phosphate -> Orthophosphate + Pyridoxal | cytosol | 3.1.3.74 | PDXP | 14522954, 6380540

Genes: GCLC, GCLM, GSS, PDXP, PDXK, NMRK1, IDI1, IDI2, GAD1, CPOX, DHFR, GGPS1, COASY, FLAD1, GCH1, HMBS, NADK, QPRT, PANK3, PANK2, PANK1, PANK4, ALAD, PPCDC, RFK, UROS, UROD